One subsystem of Path2Models BMID000000142081, a genome-scale metabolic model of secondary endosymbiont of Heteropsylla cubana: 1 reaction and 1 gene.
The model assigns no subsystems; reactions are grouped by the KEGG pathway of their KEGG reaction, so a group may be only a fragment of its pathway. Arrows are two-way because the pipeline did not curate directions.

1. 1-Deoxy-D-xylulose-5-phosphate pyruvate-lyase (carboxylating), EC 2.2.1.7
   H(+) + pyruvate + D-glyceraldehyde 3-phosphate <=> CO(2) + 1-deoxy-D-xylulose 5-phosphate(2-)  (intracellular)
   Genes: A35E_00045

Subsystem: Thiamine metabolism